Purine metabolism - Pseudoalteromonas sp. CF6-2
KEGG pathway pscf00230
Organism: Pseudoalteromonas sp. CF6-2 (Prokaryotes > Bacteria > other Gammaproteobacteria > Pseudoalteromonas)
Derived from the reference map by orthology, which does not show that the pathway is active here.
Only part of this genome's gene assignments is listed here.
Class: Metabolism > Nucleotide metabolism

De novo purine biosynthesis, PRPP + glutamine => IMP (module M00048, complete in this genome)
1) 5-Phospho-alpha-D-ribose 1-diphosphate + L-Glutamine => 5-Phosphoribosylamine. 5-Phosphoribosylamine + Diphosphate + L-Glutamate <=> L-Glutamine + 5-Phospho-alpha-D-ribose 1-diphosphate + H2O (R01072, EC 2.4.2.14). Catalysed by amidophosphoribosyltransferase: purF (L3Q70_11155).
2) 5-Phosphoribosylamine => 5'-Phosphoribosylglycinamide. ATP + 5-Phosphoribosylamine + Glycine <=> ADP + Orthophosphate + 5'-Phosphoribosylglycinamide (R04144, EC 6.3.4.13). Catalysed by phosphoribosylamine---glycine ligase: purD (L3Q70_13690).
3) 5'-Phosphoribosylglycinamide => 5'-Phosphoribosyl-N-formylglycinamide. 10-Formyltetrahydrofolate + 5'-Phosphoribosylglycinamide <=> Tetrahydrofolate + 5'-Phosphoribosyl-N-formylglycinamide (R04325, EC 2.1.2.2). Catalysed by phosphoribosylglycinamide formyltransferase 1: purN (L3Q70_10090).
4) 5'-Phosphoribosyl-N-formylglycinamide => 2-(Formamido)-N1-(5'-phosphoribosyl)acetamidine. ATP + 5'-Phosphoribosyl-N-formylglycinamide + L-Glutamine + H2O <=> ADP + Orthophosphate + 2-(Formamido)-N1-(5'-phosphoribosyl)acetamidine + L-Glutamate (R04463, EC 6.3.5.3). Catalysed by phosphoribosylformylglycinamidine synthase: purL (L3Q70_13590).
5) 2-(Formamido)-N1-(5'-phosphoribosyl)acetamidine => Aminoimidazole ribotide. ATP + 2-(Formamido)-N1-(5'-phosphoribosyl)acetamidine <=> ADP + Orthophosphate + Aminoimidazole ribotide (R04208, EC 6.3.3.1). Catalysed by phosphoribosylformylglycinamidine cyclo-ligase: purM (L3Q70_10085).
6) Aminoimidazole ribotide => 5-Carboxyamino-1-(5-phospho-D-ribosyl)imidazole. Reaction R07404.
7) 5-Carboxyamino-1-(5-phospho-D-ribosyl)imidazole <=> 1-(5-Phospho-D-ribosyl)-5-amino-4-imidazolecarboxylate. Reaction R07405.
8) 1-(5-Phospho-D-ribosyl)-5-amino-4-imidazolecarboxylate <=> 1-(5'-Phosphoribosyl)-5-amino-4-(N-succinocarboxamide)-imidazole. ATP + 1-(5-Phospho-D-ribosyl)-5-amino-4-imidazolecarboxylate + L-Aspartate <=> ADP + Orthophosphate + 1-(5'-Phosphoribosyl)-5-amino-4-(N-succinocarboxamide)-imidazole (R04591, EC 6.3.2.6). Catalysed by phosphoribosylaminoimidazole-succinocarboxamide synthase: L3Q70_13845.
9) 1-(5'-Phosphoribosyl)-5-amino-4-(N-succinocarboxamide)-imidazole <=> 1-(5'-Phosphoribosyl)-5-amino-4-imidazolecarboxamide. 1-(5'-Phosphoribosyl)-5-amino-4-(N-succinocarboxamide)-imidazole <=> Fumarate + 1-(5'-Phosphoribosyl)-5-amino-4-imidazolecarboxamide (R04559, EC 4.3.2.2). Catalysed by adenylosuccinate lyase: purB (L3Q70_07705).
10) 1-(5'-Phosphoribosyl)-5-amino-4-imidazolecarboxamide => 1-(5'-Phosphoribosyl)-5-formamido-4-imidazolecarboxamide. 10-Formyltetrahydrofolate + 1-(5'-Phosphoribosyl)-5-amino-4-imidazolecarboxamide <=> Tetrahydrofolate + 1-(5'-Phosphoribosyl)-5-formamido-4-imidazolecarboxamide (R04560, EC 2.1.2.3). Catalysed by phosphoribosylaminoimidazolecarboxamide formyltransferase / IMP cyclohydrolase: purH (L3Q70_13680).
11) 1-(5'-Phosphoribosyl)-5-formamido-4-imidazolecarboxamide <=> IMP. IMP + H2O <=> 1-(5'-Phosphoribosyl)-5-formamido-4-imidazolecarboxamide (R01127, EC 3.5.4.10). Catalysed by phosphoribosylaminoimidazolecarboxamide formyltransferase / IMP cyclohydrolase: purH.

Deoxyribonucleotide biosynthesis, ADP/GDP/CDP/UDP => dATP/dGTP/dCTP/dUTP (module M00053, complete in this genome)
1) ADP => dADP. dADP + Thioredoxin disulfide + H2O <=> Thioredoxin + ADP (R02017, EC 1.17.4.1). Catalysed by ribonucleoside-diphosphate reductase alpha chain: nrdA (L3Q70_07990); ribonucleoside-diphosphate reductase beta chain: nrdB (L3Q70_07985).
2) dADP <=> dATP. ATP + dADP <=> ADP + dATP (R01137, EC 2.7.4.6). Catalysed by nucleoside-diphosphate kinase: ndk (L3Q70_19995).
3) New starting compound: GDP => dGDP. dGDP + Thioredoxin disulfide + H2O <=> GDP + Thioredoxin (R02019, EC 1.17.4.1). Catalysed by ribonucleoside-diphosphate reductase alpha chain: nrdA; ribonucleoside-diphosphate reductase beta chain: nrdB.
4) dGDP <=> dGTP. ATP + dGDP <=> ADP + dGTP (R01857, EC 2.7.4.6). Catalysed by nucleoside-diphosphate kinase: ndk.
5) New starting compound: CDP => dCDP. dCDP + Thioredoxin disulfide + H2O <=> Thioredoxin + CDP (R02024, EC 1.17.4.1). Catalysed by ribonucleoside-diphosphate reductase alpha chain: nrdA; ribonucleoside-diphosphate reductase beta chain: nrdB.
6) dCDP => dCTP. ATP + dCDP <=> ADP + dCTP (R02326, EC 2.7.4.6). Catalysed by nucleoside-diphosphate kinase: ndk.
7) New starting compound: UDP => dUDP. dUDP + Thioredoxin disulfide + H2O <=> Thioredoxin + UDP (R02018, EC 1.17.4.1). Catalysed by ribonucleoside-diphosphate reductase alpha chain: nrdA; ribonucleoside-diphosphate reductase beta chain: nrdB.
8) dUDP => dUTP. ATP + dUDP <=> ADP + dUTP (R02331, EC 2.7.4.6). Catalysed by nucleoside-diphosphate kinase: ndk.

Adenine ribonucleotide biosynthesis, IMP => ADP,ATP (module M00049, complete in this genome)
1) IMP => N6-(1,2-Dicarboxyethyl)-AMP. Reaction R01135.
2) N6-(1,2-Dicarboxyethyl)-AMP => AMP. N6-(1,2-Dicarboxyethyl)-AMP <=> Fumarate + AMP (R01083, EC 4.3.2.2). Catalysed by adenylosuccinate lyase: purB.
3) AMP <=> ADP. Reaction R00127 or R00333.
4) ADP <=> ATP. ATP + NDP <=> ADP + Nucleoside triphosphate (R00331, EC 2.7.4.6). Catalysed by nucleoside-diphosphate kinase: ndk.

Guanine ribonucleotide biosynthesis, IMP => GDP,GTP (module M00050, partly present)
1) IMP => Xanthosine 5'-phosphate. Reaction R01130.
2) Xanthosine 5'-phosphate => GMP. ATP + Xanthosine 5'-phosphate + Ammonia <=> AMP + Diphosphate + GMP (R01230, EC 6.3.5.2). Catalysed by GMP synthase (glutamine-hydrolysing): guaA (L3Q70_12730). Alternatively: ATP + Xanthosine 5'-phosphate + L-Glutamine + H2O <=> AMP + Diphosphate + GMP + L-Glutamate (R01231, EC 6.3.5.2). Catalysed by GMP synthase (glutamine-hydrolysing): guaA.
3) GMP <=> GDP. ATP + GMP <=> ADP + GDP (R00332, EC 2.7.4.8). Catalysed by guanylate kinase: gmk (L3Q70_02510).
4) GDP <=> GTP. ATP + GDP <=> ADP + GTP (R00330, EC 2.7.4.6). Catalysed by nucleoside-diphosphate kinase: ndk.

Adenine ribonucleotide degradation, AMP => Urate (module M00958, partly present)
1) AMP => IMP. Reaction R00181.
2) IMP => Inosine. IMP + H2O <=> Inosine + Orthophosphate (R01126, EC 3.1.3.5, 3.1.3.-). Catalysed by 5'/3'-nucleotidase: surE (L3Q70_13100); 5'-nucleotidase / UDP-sugar diphosphatase: ushA (L3Q70_17550); GMP/IMP 5'-nucleotidase: yrfG (L3Q70_00720).
3) From the substrate of step 1: AMP => Adenosine. AMP + H2O <=> Adenosine + Orthophosphate (R00183, EC 3.1.3.5). Catalysed by 5'/3'-nucleotidase: surE; 5'-nucleotidase / UDP-sugar diphosphatase: ushA.
4) Adenosine => Inosine. Adenosine + H2O <=> Inosine + Ammonia (R01560, EC 3.5.4.4). Catalysed by adenosine deaminase: add (L3Q70_00590).
5) Inosine <=> Hypoxanthine. Inosine + Orthophosphate <=> Hypoxanthine + alpha-D-Ribose 1-phosphate (R01863, EC 2.4.2.1). Catalysed by purine-nucleoside phosphorylase: deoD (L3Q70_16890).
6) Hypoxanthine => Xanthine. Reaction R01768 or R01769.
7) Xanthine => Urate. Reaction R02103 or R02107.

Guanine ribonucleotide degradation, GMP => Urate (module M00959, partly present)
1) GMP => Guanosine. GMP + H2O <=> Guanosine + Orthophosphate (R01227, EC 3.1.3.5, 3.1.3.-). Catalysed by 5'/3'-nucleotidase: surE; 5'-nucleotidase / UDP-sugar diphosphatase: ushA; GMP/IMP 5'-nucleotidase: yrfG.
2) Guanosine <=> Guanine. Guanosine + Orthophosphate <=> Guanine + alpha-D-Ribose 1-phosphate (R02147, EC 2.4.2.1). Catalysed by purine-nucleoside phosphorylase: deoD.
3) Guanine => Xanthine. Reaction R01676.
4) Xanthine => Urate. Reaction R02103 or R02107.

Further reactions
- 1-(5'-Phosphoribosyl)-5-amino-4-imidazolecarboxamide <=> 5-Amino-4-imidazolecarboxyamide. 1-(5'-Phosphoribosyl)-5-amino-4-imidazolecarboxamide + Diphosphate <=> 5-Amino-4-imidazolecarboxyamide + 5-Phospho-alpha-D-ribose 1-diphosphate (R04378, EC 2.4.2.7). Catalysed by adenine phosphoribosyltransferase: apt (L3Q70_06610).
- AMP => Adenine. AMP + H2O <=> Adenine + D-Ribose 5-phosphate (R00182, EC 3.2.2.4). Catalysed by pyrimidine/purine-5'-nucleotide nucleosidase: ppnN (L3Q70_18620).
- Adenine <=> Deoxyadenosine. Deoxyadenosine + Orthophosphate <=> Adenine + 2-Deoxy-D-ribose 1-phosphate (R02557, EC 2.4.2.1). Catalysed by purine-nucleoside phosphorylase: deoD.
- dAMP <=> Deoxyadenosine. dAMP + H2O <=> Deoxyadenosine + Orthophosphate (R02088, EC 3.1.3.5). Catalysed by 5'/3'-nucleotidase: surE; 5'-nucleotidase / UDP-sugar diphosphatase: ushA.
- Deoxyadenosine => Deoxyinosine. Deoxyadenosine + H2O <=> Deoxyinosine + Ammonia (R02556, EC 3.5.4.4). Catalysed by adenosine deaminase: add.
- Deoxyinosine <=> Hypoxanthine. Deoxyinosine + Orthophosphate <=> Hypoxanthine + 2-Deoxy-D-ribose 1-phosphate (R02748, EC 2.4.2.1). Catalysed by purine-nucleoside phosphorylase: deoD.
- AMP <=> Adenine. AMP + Diphosphate <=> Adenine + 5-Phospho-alpha-D-ribose 1-diphosphate (R00190, EC 2.4.2.7). Catalysed by adenine phosphoribosyltransferase: apt.
- Adenosine <=> Adenine. Adenosine + Orthophosphate <=> Adenine + alpha-D-Ribose 1-phosphate (R01561, EC 2.4.2.1). Catalysed by purine-nucleoside phosphorylase: deoD.
- Xanthosine 5'-phosphate => Xanthosine. Xanthosine 5'-phosphate + H2O <=> Xanthosine + Orthophosphate (R02719, EC 3.1.3.5). Catalysed by 5'/3'-nucleotidase: surE; 5'-nucleotidase / UDP-sugar diphosphatase: ushA.
- Xanthosine <=> Xanthine. Xanthosine + Orthophosphate <=> Xanthine + alpha-D-Ribose 1-phosphate (R02297, EC 2.4.2.1). Catalysed by purine-nucleoside phosphorylase: deoD.
- ATP => AMP. ATP + H2O <=> AMP + Diphosphate (R00087, EC 3.6.1.9). Catalysed by nucleoside triphosphate diphosphatase: mazG (L3Q70_12100).
- dGMP <=> Deoxyguanosine. dGMP + H2O <=> Deoxyguanosine + Orthophosphate (R01968, EC 3.1.3.5). Catalysed by 5'/3'-nucleotidase: surE; 5'-nucleotidase / UDP-sugar diphosphatase: ushA.
- dGMP <=> dGDP. ATP + dGMP <=> ADP + dGDP (R02090, EC 2.7.4.8). Catalysed by guanylate kinase: gmk.
- N6-Succino-2-amino-2'-deoxyadenylate => dZMP. N6-Succino-2-amino-2'-deoxyadenylate <=> dZMP + Fumarate (R12851, EC 4.3.2.2). Catalysed by adenylosuccinate lyase: purB.
- dZMP => dZDP. dZMP + ATP <=> dZDP + ADP (R12852, EC 2.7.4.8). Catalysed by guanylate kinase: gmk.
- dZDP => dZTP. dZDP + ATP <=> dZTP + ADP (R12853, EC 2.7.4.6). Catalysed by nucleoside-diphosphate kinase: ndk.
- Deoxyguanosine <=> Guanine. Deoxyguanosine + Orthophosphate <=> Guanine + 2-Deoxy-D-ribose 1-phosphate (R01969, EC 2.4.2.1). Catalysed by purine-nucleoside phosphorylase: deoD.
- dGTP => Deoxyguanosine. dGTP + H2O <=> Deoxyguanosine + Triphosphate (R01856, EC 3.1.5.1). Catalysed by dGTPase: L3Q70_09535.
- GTP => GMP. GTP + H2O <=> GMP + Diphosphate (R00426, EC 3.6.1.9). Catalysed by nucleoside triphosphate diphosphatase: mazG.
- GTP => Guanosine 3'-diphosphate 5'-triphosphate. ATP + GTP <=> AMP + Guanosine 3'-diphosphate 5'-triphosphate (R00429, EC 2.7.6.5). Catalysed by GTP pyrophosphokinase: relA (L3Q70_12105); GTP diphosphokinase / guanosine-3',5'-bis(diphosphate) 3'-diphosphatase: spoT (L3Q70_02500).
- Guanosine 3'-diphosphate 5'-triphosphate <=> Guanosine 3',5'-bis(diphosphate). Guanosine 3'-diphosphate 5'-triphosphate + H2O <=> Guanosine 3',5'-bis(diphosphate) + Orthophosphate (R03409, EC 3.6.1.11, 3.6.1.40). Catalysed by exopolyphosphatase / guanosine-5'-triphosphate,3'-diphosphate pyrophosphatase: gppA (L3Q70_00660), ppx (L3Q70_01440).
- Guanosine 3',5'-bis(diphosphate) <=> GDP. Guanosine 3',5'-bis(diphosphate) + H2O <=> GDP + Diphosphate (R00336, EC 3.1.7.2). Catalysed by GTP diphosphokinase / guanosine-3',5'-bis(diphosphate) 3'-diphosphatase: spoT.
- ITP => IDP. ITP + H2O <=> IDP + Orthophosphate (R00719, EC 3.6.1.73). Catalysed by inosine/xanthosine triphosphatase: yjjX (L3Q70_14010).
- IDP <=> ITP. ATP + IDP <=> ADP + ITP (R00722, EC 2.7.4.6). Catalysed by nucleoside-diphosphate kinase: ndk.
- ITP => IMP. ITP + H2O <=> IMP + Diphosphate (R00720, EC 3.6.1.66, 3.6.1.8). Catalysed by nucleoside triphosphate diphosphatase: mazG.
- ADP-ribose => D-Ribose 5-phosphate. ADP-ribose + H2O <=> AMP + D-Ribose 5-phosphate (R01054, EC 3.6.1.-). Catalysed by ADP compounds hydrolase: nudE (L3Q70_00725).
- alpha-D-Ribose 1-phosphate <=> D-Ribose 5-phosphate (R01057, EC 5.4.2.2). Catalysed by phosphoglucomutase: pgm (L3Q70_08700).
- dIDP <=> dITP. ATP + dIDP <=> ADP + dITP (R03530, EC 2.7.4.6). Catalysed by nucleoside-diphosphate kinase: ndk.
- 3'-AMP => Adenosine. 3'-AMP + H2O <=> Adenosine + Orthophosphate (R01562, EC 3.1.3.6). Catalysed by 5'/3'-nucleotidase: surE.
- Guanosine 3'-phosphate => Guanosine. Guanosine 3'-phosphate + H2O <=> Guanosine + Orthophosphate (R02148, EC 3.1.3.6). Catalysed by 5'/3'-nucleotidase: surE.
- Sulfate => Adenylyl sulfate. ATP + Sulfate <=> Diphosphate + Adenylyl sulfate (R00529, EC 2.7.7.4). Catalysed by sulfate adenylyltransferase subunit 1: cysN (L3Q70_15025); sulfate adenylyltransferase subunit 2: cysD (L3Q70_15020).
- Adenylyl sulfate => 3'-Phosphoadenylyl sulfate. ATP + Adenylyl sulfate <=> ADP + 3'-Phosphoadenylyl sulfate (R00509, EC 2.7.1.25). Catalysed by adenylylsulfate kinase: cysC (L3Q70_15035).

Modules complete in this genome
- De novo purine biosynthesis, PRPP + glutamine => IMP (M00048)
- Adenine ribonucleotide biosynthesis, IMP => ADP,ATP (M00049)
- Deoxyribonucleotide biosynthesis, ADP/GDP/CDP/UDP => dATP/dGTP/dCTP/dUTP (M00053)
